Cofactor and Prosthetic Group Biosynthesis in an organism or community that the file does not name
Subsystem of NT5038 (franciscozorrilla/melanie_screen_GEMs), a genome-scale metabolic model of an organism or community that the file does not name. It holds 124 reactions and 59 genes.
The model file names no subsystems; reactions are grouped by the subsystem or pathway that their identifiers have in BiGG, VMH, KEGG or MetaCyc, so a group may be only a fragment of its pathway.

reaction | equation | compartment | EC | gene rule | PMID
ACPS1: Acyl-carrier protein synthase | Apoprotein + CoA -> Acyl carrier protein + H+ + Adenosine 3',5'-bisphosphate | cytosol | 2.7.8.7 | NZ_LR793266_1_1628 | -
ADCS: 4-amino-4-deoxychorismate synthase | Chorismate + L-Glutamine -> 4-amino-4-deoxychorismate + L-Glutamate | cytosol | 2.6.1.85 | NZ_LR793266_1_1075 | -
ADCL: 4-aminobenzoate synthase | 4-amino-4-deoxychorismate -> 4-Aminobenzoate + H+ + Pyruvate | cytosol | 4.1.3.38 | NZ_LR793266_1_1075 or NZ_LR793266_1_190 | -
DHPS2: Dihydropteroate synthase | 4-Aminobenzoate + 6-hydroxymethyl-dihydropterin pyrophosphate -> Dihydropteroate + Diphosphate | cytosol | 2.5.1.15 | NZ_LR793266_1_1408 | -
DHFS: Dihydrofolate synthase | ATP + Dihydropteroate + L-Glutamate -> ADP + 7,8-Dihydrofolate + H+ + Phosphate | cytosol | 6.3.2.17 | NZ_LR793266_1_1411 or NZ_LR793266_1_320 | -
DHFR: Dihydrofolate reductase | 7,8-Dihydrofolate + H+ + NADPH <-> NADP+ + 5,6,7,8-Tetrahydrofolate | cytosol | 1.5.1.3 | NZ_LR793266_1_488 | -
DXPS: 1-deoxy-D-xylulose 5-phosphate synthase | Glyceraldehyde 3-phosphate + H+ + Pyruvate -> CO2 + 1-deoxy-D-xylulose 5-phosphate | cytosol | 2.2.1.7 | - | -
DXPRIi: 1-deoxy-D-xylulose reductoisomerase | 1-deoxy-D-xylulose 5-phosphate + H+ + NADPH -> 2-C-methyl-D-erythritol 4-phosphate + NADP+ | cytosol | 1.1.1.267 | - | -
MEPCT: 2-C-methyl-D-erythritol 4-phosphate cytidylyltransferase | 2-C-methyl-D-erythritol 4-phosphate + CTP + H+ -> 4-(cytidine 5'-diphospho)-2-C-methyl-D-erythritol + Diphosphate | cytosol | 2.7.7.60 | - | -
CDPMEK: 4-(cytidine 5'-diphospho)-2-C-methyl-D-erythritol kinase | 4-(cytidine 5'-diphospho)-2-C-methyl-D-erythritol + ATP -> 2-phospho-4-(cytidine 5'-diphospho)-2-C-methyl-D-erythritol + ADP + H+ | cytosol | 2.7.1.148 | - | -
MECDPS: 2-C-methyl-D-erythritol 2,4-cyclodiphosphate synthase | 2-phospho-4-(cytidine 5'-diphospho)-2-C-methyl-D-erythritol -> 2-C-methyl-D-erythritol 2,4-cyclodiphosphate + CMP | cytosol | 4.6.1.12 | - | -
MECDPDH2: 2C-methyl-D-erythritol 2,4 cyclodiphosphate dehydratase | 2-C-methyl-D-erythritol 2,4-cyclodiphosphate + NADH -> 1-hydroxy-2-methyl-2-(E)-butenyl 4-diphosphate + H2O + NAD+ | cytosol | - | - | -
DMPPS: 1-hydroxy-2-methyl-2-(E)-butenyl 4-diphosphate reductase (dmpp) | H+ + 1-hydroxy-2-methyl-2-(E)-butenyl 4-diphosphate + NADH -> Dimethylallyl diphosphate + H2O + NAD+ | cytosol | 1.17.1.2 | NZ_LR793266_1_503 | -
DMATT: Dimethylallyltranstransferase | Dimethylallyl diphosphate + Isopentenyl diphosphate -> Geranyl diphosphate + Diphosphate | cytosol | 2.5.1.1 | NZ_LR793266_1_749 | -
GRTT: Geranyltranstransferase | Geranyl diphosphate + Isopentenyl diphosphate -> Farnesyl diphosphate + Diphosphate | cytosol | 2.5.1.10 | NZ_LR793266_1_749 | -
HEMEOS: Heme O synthase | Farnesyl diphosphate + H2O + Protoheme -> Heme O + Diphosphate | cytosol | 2.5.1.- | - | -
OCTDPS: Octaprenyl pyrophosphate synthase | Farnesyl diphosphate + 5 Isopentenyl diphosphate -> All-trans-Octaprenyl diphosphate + 5 Diphosphate | cytosol | 2.5.1.90 | - | -
DHNAOT: 1,4-dihydroxy-2-naphthoate octaprenyltransferase | 1,4-Dihydroxy-2-naphthoate + All-trans-Octaprenyl diphosphate -> 2-Demethylmenaquinone 8 + CO2 + H+ + Diphosphate | cytosol | - | - | -
DHNAOT4: 1,4-dihydroxy-2-naphthoate octaprenyltransferase | 1,4-Dihydroxy-2-naphthoate + H+ + All-trans-Octaprenyl diphosphate -> 2-Demethylmenaquinol 8 + CO2 + Diphosphate | cytosol | 2.5.1.74 | - | -
AMMQLT8: S-adenosylmethione:2-demthylmenaquinole methyltransferase (menaquinone 8) | 2-Demethylmenaquinol 8 + S-Adenosyl-L-methionine -> S-Adenosyl-L-homocysteine + H+ + Menaquinol 8 | cytosol | 2.1.1.163 | - | -
HBZOPT: Hydroxybenzoate octaprenyltransferase | 4-Hydroxybenzoate + All-trans-Octaprenyl diphosphate -> 3-Octaprenyl-4-hydroxybenzoate + Diphosphate | cytosol | 2.5.1.39 | - | -
OPHBDC: Octaprenyl-hydroxybenzoate decarboxylase | 3-Octaprenyl-4-hydroxybenzoate + H+ -> 2-Octaprenylphenol + CO2 | cytosol | 4.1.1.98 | - | -
OPHHX: 2-Octaprenylphenol hydroxylase | 2-Octaprenylphenol + 0.5 O2 -> 2-Octaprenyl-6-hydroxyphenol | cytosol | - | NZ_LR793266_1_873 | -
UDCPDPS: Undecaprenyl diphosphate synthase | Farnesyl diphosphate + 8 Isopentenyl diphosphate -> 8 Diphosphate + Undecaprenyl diphosphate | cytosol | 2.5.1, 2.5.1.31, 2.5.1. | NZ_LR793266_1_144 | -
IPDDI: Isopentenyl-diphosphate D-isomerase | Isopentenyl diphosphate <-> Dimethylallyl diphosphate | cytosol | 5.3.3.2 | NZ_LR793266_1_467 | -
IPDPS: 1-hydroxy-2-methyl-2-(E)-butenyl 4-diphosphate reductase (ipdp) | H+ + 1-hydroxy-2-methyl-2-(E)-butenyl 4-diphosphate + NADH -> H2O + Isopentenyl diphosphate + NAD+ | cytosol | 1.17.1.2 | NZ_LR793266_1_503 | -
PDX5PS: Pyridoxine 5'-phosphate synthase | 1-deoxy-D-xylulose 5-phosphate + NAD+ + O-Phospho-4-hydroxy-L-threonine -> CO2 + H+ + 2 H2O + NADH + Pyridoxine 5'-phosphate + Phosphate | cytosol | - | - | -
PDXPP: Pyridoxine 5-phosphate phosphatase | H2O + Pyridoxine 5'-phosphate -> Phosphate + Pyridoxine | cytosol | 3.1.3.74 | NZ_LR793266_1_1619 | -
PYDXNK: Pyridoxine kinase | ATP + Pyridoxine -> ADP + H+ + Pyridoxine 5'-phosphate | cytosol | 2.7.1.35 | - | -
GLUCYS: Gamma-glutamylcysteine synthetase | ATP + L-Cysteine + L-Glutamate -> ADP + Gamma-L-Glutamyl-L-cysteine + H+ + Phosphate | cytosol | 6.3.2.2 | NZ_LR793266_1_1295 | -
GTHS: Glutathione synthetase | ATP + Gamma-L-Glutamyl-L-cysteine + Glycine -> ADP + Reduced glutathione + H+ + Phosphate | cytosol | 6.3.2.3 | - | -
FALGTHLs: Formaldehyde glutathione ligase (spontaneous) | Formaldehyde + Reduced glutathione <-> Hydroxymethylglutathione | cytosol | 4.4.1.22 | none (spontaneous) | -
FALDH2: Formaldehyde dehydrogenase | Hydroxymethylglutathione + NAD+ <-> S-Formylglutathione + H+ + NADH | cytosol | 1.1.1, 1.1.1.284 | - | -
SFGTHi: S-Formylglutathione hydralase | S-Formylglutathione + H2O -> Formate + Reduced glutathione + H+ | cytosol | 3.1.2.12 | NZ_LR793266_1_773 | -
GTHOr: Glutathione oxidoreductase | Oxidized glutathione + H+ + NADPH <-> 2 Reduced glutathione + NADP+ | cytosol | 1.8.1.7 | NZ_LR793266_1_319 or NZ_LR793266_1_463 | -
GLUTRS: Glutamyl-tRNA synthetase | ATP + L-Glutamate + TRNA (Glu) -> AMP + L-Glutamyl-tRNA(Glu) + Diphosphate | cytosol | 6.1.1.24 | NZ_LR793266_1_1711 | -
GLUTRR: Glutamyl-tRNA reductase | L-Glutamyl-tRNA(Glu) + H+ + NADPH -> L-Glutamate 1-semialdehyde + NADP+ + TRNA (Glu) | cytosol | 1.2.1.70 | - | -
G1SAT: Glutamate-1-semialdehyde aminotransferase | L-Glutamate 1-semialdehyde <-> 5-Amino-4-oxopentanoate | cytosol | 5.4.3.8 | - | -
PPBNGS: Porphobilinogen synthase | 2 5-Amino-4-oxopentanoate -> H+ + 2 H2O + Porphobilinogen | cytosol | 4.2.1.24 | - | -
HMBS: Hydroxymethylbilane synthase | H2O + 4 Porphobilinogen -> Hydroxymethylbilane + 4 Ammonium | cytosol | 4.3.1.8 | - | -
UPP3S: Uroporphyrinogen-III synthase | Hydroxymethylbilane -> H2O + Uroporphyrinogen III | cytosol | 4.2.1.75 | - | -
UPPDC1: Uroporphyrinogen decarboxylase (uroporphyrinogen III) | 4 H+ + Uroporphyrinogen III -> 4 CO2 + Coproporphyrinogen III | cytosol | 4.1.1.37 | - | -
CPPPGO: Coproporphyrinogen oxidase (O2 required) | Coproporphyrinogen III + 2 H+ + O2 -> 2 CO2 + 2 H2O + Protoporphyrinogen IX | cytosol | 1.3.3.3 | NZ_LR793266_1_706 | -
PPPGO: Protoporphyrinogen oxidase (aerobic) | 1.5 O2 + Protoporphyrinogen IX -> 3 H2O + Protoporphyrin | cytosol | 1.3.3.4 | NZ_LR793266_1_1087 | -
FCLT: Ferrochelatase | Fe2+ + Protoporphyrin -> 2 H+ + Protoheme | cytosol | 4.99.1.1 | NZ_LR793266_1_955 | -
OHPBAT: O-Phospho-4-hydroxy-L-threonine:2-oxoglutarate aminotransferase | L-Glutamate + 2-Oxo-3-hydroxy-4-phosphobutanoate <-> 2-Oxoglutarate + O-Phospho-4-hydroxy-L-threonine | cytosol | 2.6.1.52 | NZ_LR793266_1_1396 | -
4HTHRS: 4-Hydroxy-L-threonine synthase | H2O + O-Phospho-4-hydroxy-L-threonine -> 4-Hydroxy-L-threonine + Phosphate | cytosol | 4.2.3.1 | NZ_LR793266_1_1771 | -
4HTHRK: 4-Hydroxy-L-threonine kinase | 4-Hydroxy-L-threonine + ATP -> ADP + H+ + O-Phospho-4-hydroxy-L-threonine | cytosol | 2.7.1 | - | -
ASPO6: L-aspartate oxidase | L-Aspartate + O2 -> H+ + Hydrogen peroxide + Iminoaspartate | cytosol | 1.4.3.16 | - | -
QULNS: Quinolinate synthase | Dihydroxyacetone phosphate + Iminoaspartate -> 2 H2O + Phosphate + Quinolinate | cytosol | 2.5.1.72 | - | -
NNDPR: Nicotinate-nucleotide diphosphorylase (carboxylating) | 2 H+ + 5-Phospho-alpha-D-ribose 1-diphosphate + Quinolinate -> CO2 + Nicotinate D-ribonucleotide + Diphosphate | cytosol | 2.4.2.19 | - | -
BTS3r: Biotin synthase | Dethiobiotin + 2 Sulfur <-> Biotin + Hydrogen sulfide | cytosol | 2.8.1.6 | - | -
DHBSH: 2,3-dihydroxybenzoylserine hydrolase | 2,3-dihydroxybenzoylserine + H2O -> 2,3-Dihydroxybenzoate + L-Serine | cytosol | - | - | -
DHBS: 2,3-dihydroxybenzoate adenylate synthase | 2,3-Dihydroxybenzoate + ATP + H+ -> (2,3-Dihydroxybenzoyl)adenylate + Diphosphate | cytosol | 2.7.7.58 | - | -
ENTCS: Enterochelin synthase | 3 (2,3-Dihydroxybenzoyl)adenylate + 3 L-seryl-AMP -> 6 AMP + Enterochelin + 9 H+ | cytosol | - | NZ_LR793266_1_867 | -
SERASr: (L-seryl)adenylate synthase | ATP + H+ + L-Serine <-> Diphosphate + L-seryl-AMP | cytosol | - | - | -
DHNCOAS: 1,4-dihydroxy-2-napthoyl-CoA synthase | H+ + O-Succinylbenzoyl-CoA -> 1,4-dihydroxy-2-napthoyl-CoA + H2O | cytosol | - | - | -
DHNCOAT: 1,4-dihydroxy-2-napthoyl-CoA thioesterase | 1,4-dihydroxy-2-napthoyl-CoA + H2O -> CoA + 1,4-Dihydroxy-2-naphthoate + H+ | cytosol | - | - | -
E4PD: Erythrose 4-phosphate dehydrogenase | D-Erythrose 4-phosphate + H2O + NAD+ <-> 4-Phospho-D-erythronate + 2 H+ + NADH | cytosol | 1.2.1.72 | - | -
PERD: Erythronate 4-phosphate (4per) dehydrogenase | 4-Phospho-D-erythronate + NAD+ <-> H+ + NADH + 2-Oxo-3-hydroxy-4-phosphobutanoate | cytosol | 1.1.1.290 | - | -
FADRx2: FAD reductase | FAD + H+ + NADPH -> FADH2 + NADP+ | cytosol | 1.5.1.45 | NZ_LR793266_1_776 | -
FE3Ri: Fe(III) reduction | FADH2 + 2 Fe3+ -> FAD + 2 Fe2+ + 2 H+ | cytosol | - | - | -
I2FE2SS2: ISC [2Fe-2S] Synthesis II | FADH2 + 2 Fe2+ + 2 IscS with bound sulfur + IscU with bound [2Fe-2S] cluster -> FAD + 6 H+ + 2 IscS sulfur acceptor protein + IscU with two bound [2Fe-2S] clusters | cytosol | - | NZ_LR793266_1_128 and NZ_LR793266_1_1338 | -
ICYSDS: ISC Cysteine desulfuration | L-Cysteine + IscS sulfur acceptor protein -> L-Alanine + IscS with bound sulfur | cytosol | - | NZ_LR793266_1_1338 | -
ALATA_L2: Alanine transaminase | L-Alanine + Pyridoxal 5'-phosphate -> Pyridoxamine 5'-phosphate + Pyruvate | cytosol | - | NZ_LR793266_1_1085 | -
HYPOE: Hypothetical enyme | H2O + Pyridoxamine 5'-phosphate -> Phosphate + Pyridoxamine | cytosol | 3.1.3.74 | - | -
PYDAMK: Pyridoxamine kinase | ATP + Pyridoxamine -> ADP + H+ + Pyridoxamine 5'-phosphate | cytosol | 2.7.1.35 | - | -
PYAM5PO: Pyridoxamine 5'-phosphate oxidase | H2O + O2 + Pyridoxamine 5'-phosphate -> Hydrogen peroxide + Ammonium + Pyridoxal 5'-phosphate | cytosol | 1.4.3.5 | - | -
ALATA_D2: D-alanine transaminase | D-Alanine + Pyridoxal 5'-phosphate -> Pyridoxamine 5'-phosphate + Pyruvate | cytosol | - | NZ_LR793266_1_1085 | -
PYDXPP: Pyridoxal 5-phosphate phosphatase | H2O + Pyridoxal 5'-phosphate -> Phosphate + Pyridoxal | cytosol | 3.1.3.74 | NZ_LR793266_1_1321 or NZ_LR793266_1_1619 or NZ_LR793266_1_257 or NZ_LR793266_1_815 | -
PYDXK: Pyridoxal kinase | ATP + Pyridoxal -> ADP + H+ + Pyridoxal 5'-phosphate | cytosol | 2.7.1.35 | - | -
I2FE2SR: ISC [2Fe-2S] regeneration | [2Fe-1S] desulfurated iron-sulfur cluster + IscS with bound sulfur + IscU scaffold protein -> 4 H+ + IscS sulfur acceptor protein + IscU with bound [2Fe-2S] cluster | cytosol | - | NZ_LR793266_1_128 and NZ_LR793266_1_1338 | -
I2FE2ST: ISC [2Fe-2S] Transfer | 4 H+ + IscU with bound [2Fe-2S] cluster -> [2Fe-2S] iron-sulfur cluster + IscU scaffold protein | cytosol | - | NZ_LR793266_1_128 or (NZ_LR793266_1_128 and NZ_LR793266_1_1338) | -
BTS5: Biotin synthase | [2Fe-2S] iron-sulfur cluster + S-Adenosyl-L-methionine + Dethiobiotin -> [2Fe-1S] desulfurated iron-sulfur cluster + Biotin + 5'-Deoxyadenosine + H+ + L-Methionine | cytosol | - | - | -
S2FE2SR: SUF [2Fe-2S] regeneration | [2Fe-1S] desulfurated iron-sulfur cluster + ATP + H2O + SufBCD scaffold complex + SufSE with bound sulfur -> ADP + 5 H+ + Phosphate + SufBCD with bound [2Fe-2S] cluster + SufSE sulfur acceptor complex | cytosol | - | NZ_LR793266_1_125 or (NZ_LR793266_1_125 and NZ_LR793266_1_127) or (NZ_LR793266_1_125 and NZ_LR793266_1_129) or (NZ_LR793266_1_125 and NZ_LR793266_1_127 and NZ_LR793266_1_129) | -
S2FE2SS2: SUF [2Fe-2S] Synthesis II | ATP + FADH2 + 2 Fe2+ + H2O + SufBCD with bound [2Fe-2S] cluster + 2 SufSE with bound sulfur -> ADP + FAD + 7 H+ + Phosphate + SufBCD with two bound [2Fe-2S] clusters + 2 SufSE sulfur acceptor complex | cytosol | - | NZ_LR793266_1_125 or (NZ_LR793266_1_125 and NZ_LR793266_1_127) or (NZ_LR793266_1_125 and NZ_LR793266_1_129) or (NZ_LR793266_1_125 and NZ_LR793266_1_127 and NZ_LR793266_1_129) | -
S4FE4SR: SUF [4Fe-4S] Reduction | FADH2 + 2 H+ + SufBCD with two bound [2Fe-2S] clusters -> FAD + SufBCD with bound [4Fe-4S] cluster | cytosol | - | NZ_LR793266_1_125 or (NZ_LR793266_1_125 and NZ_LR793266_1_129) | -
S4FE4ST: SUF [4Fe-4S] Transfer | 4 H+ + SufBCD with bound [4Fe-4S] cluster -> [4Fe-4S] iron-sulfur cluster + SufBCD scaffold complex | cytosol | - | NZ_LR793266_1_125 and NZ_LR793266_1_129 | -
LIPOS: Lipoate synthase | [4Fe-4S] iron-sulfur cluster + 2 S-Adenosyl-L-methionine + H+ + NAD+ + Octanoate (protein bound) -> [2Fe-2S] iron-sulfur cluster + 2 5'-Deoxyadenosine + 2 Fe2+ + Lipoate (protein bound) + 2 L-Methionine + NADH | cytosol | - | - | -
5DOAN: 5'-deoxyadenosine nuclosidase | 5'-Deoxyadenosine + H2O -> 5'-deoxyribose + Adenine | cytosol | - | NZ_LR793266_1_474 | -
SCYSDS: SUF Cysteine desulfuration | L-Cysteine + SufSE sulfur acceptor complex -> L-Alanine + SufSE with bound sulfur | cytosol | - | NZ_LR793266_1_127 | -
S2FE2ST: SUF [2Fe-2S] Transfer | 4 H+ + SufBCD with bound [2Fe-2S] cluster -> [2Fe-2S] iron-sulfur cluster + SufBCD scaffold complex | cytosol | - | NZ_LR793266_1_125 and NZ_LR793266_1_129 | -
I4FE4SR: ISC [4Fe-4S] Reduction | FADH2 + 2 H+ + IscU with two bound [2Fe-2S] clusters -> FAD + IscU with bound [4Fe-4S] cluster | cytosol | - | NZ_LR793266_1_128 or (NZ_LR793266_1_128 and NZ_LR793266_1_1338) | -
I4FE4ST: ISC [4Fe-4S] Transfer | 4 H+ + IscU with bound [4Fe-4S] cluster -> [4Fe-4S] iron-sulfur cluster + IscU scaffold protein | cytosol | - | NZ_LR793266_1_128 or (NZ_LR793266_1_128 and NZ_LR793266_1_1338) | -
FLVR: Flavin reductase | H+ + NADPH + Riboflavin -> NADP+ + Reduced riboflavin | cytosol | 1.5.1.41 | NZ_LR793266_1_776 | -
GTHRDHpp: Glutathione hydralase (periplasmic) | Reduced glutathione + H2O -> Cys-Gly + L-Glutamate | periplasm | 3.4.19, 3.4.19.13 | - | -
GTPCI: GTP cyclohydrolase I | GTP + H2O -> 2-Amino-4-hydroxy-6-(erythro-1,2,3-trihydroxypropyl)dihydropteridine triphosphate + Formate + H+ | cytosol | 3.5.4.16 | NZ_LR793266_1_1043 or NZ_LR793266_1_1409 | -
DNTPPA: Dihydroneopterin triphosphate pyrophosphatase | 2-Amino-4-hydroxy-6-(erythro-1,2,3-trihydroxypropyl)dihydropteridine triphosphate + H2O -> Dihydroneopterin monophosphate + H+ + Diphosphate | cytosol | 3.6.1.67 | NZ_LR793266_1_104 or NZ_LR793266_1_1370 or NZ_LR793266_1_1590 or NZ_LR793266_1_825 | -
DNMPPA: Dihydroneopterin monophosphate dephosphorylase | Dihydroneopterin monophosphate + H2O -> Dihydroneopterin + Phosphate | cytosol | 3.6.1.- | NZ_LR793266_1_1590 | -
DHNPA2r: Dihydroneopterin aldolase reversible | Dihydroneopterin <-> 6-hydroxymethyl dihydropterin + Glycolaldehyde | cytosol | 4.1.2.25 | NZ_LR793266_1_1406 | -
HPPK2: 6-hydroxymethyl-dihydropterin pyrophosphokinase | 6-hydroxymethyl dihydropterin + ATP -> 6-hydroxymethyl-dihydropterin pyrophosphate + AMP + H+ | cytosol | 2.7.6.3 | NZ_LR793266_1_1405 | -
GTPDPK: GTP diphosphokinase | ATP + GTP -> AMP + Guanosine 3'-diphosphate 5'-triphosphate + H+ | cytosol | 2.7.6.5 | NZ_LR793266_1_109 or NZ_LR793266_1_1335 | -
GDPTPDP: Guanosine 3'-diphosphate 5'-triphosphate 3'-diphosphatase | Guanosine 3'-diphosphate 5'-triphosphate + H2O -> GTP + Diphosphate | cytosol | 3.1.7.2 | - | -
GTPDPDP: Guanosine-5'-triphosphate,3'-diphosphate diphosphatase | Guanosine 3'-diphosphate 5'-triphosphate + H2O -> H+ + Phosphate + Guanosine 3',5'-bis(diphosphate) | cytosol | 3.6.1.40 | - | -
PPGPPDP: Guanosine-3',5'-bis(diphosphate) 3'-diphosphatase | H2O + Guanosine 3',5'-bis(diphosphate) -> GDP + Diphosphate | cytosol | 3.1.7.2 | - | -
HETZK: Hydroxyethylthiazole kinase | 4-Methyl-5-(2-hydroxyethyl)-thiazole + ATP -> 4-Methyl-5-(2-phosphoethyl)-thiazole + ADP + H+ | cytosol | 2.7.1.50 | - | -
TMPPP: Thiamine-phosphate diphosphorylase | 2-Methyl-4-amino-5-hydroxymethylpyrimidine diphosphate + 4-Methyl-5-(2-phosphoethyl)-thiazole + H+ -> Diphosphate + Thiamin monophosphate | cytosol | 2.5.1.3 | - | -
TMPK: Thiamine-phosphate kinase | ATP + Thiamin monophosphate -> ADP + Thiamine diphosphate | cytosol | 2.7.4.16 | - | -
TDP: Thiamin pyrophosphatase | H2O + Thiamine diphosphate -> H+ + Phosphate + Thiamin monophosphate | cytosol | 3.6.1.15 | NZ_LR793266_1_1370 | -
HMPK1: Hydroxymethylpyrimidine kinase (ATP) | 4-Amino-5-hydroxymethyl-2-methylpyrimidine + ATP -> 4-Amino-2-methyl-5-phosphomethylpyrimidine + ADP + H+ | cytosol | 2.7.1.49 | NZ_LR793266_1_96 | -
PMPK: Phosphomethylpyrimidine kinase | 4-Amino-2-methyl-5-phosphomethylpyrimidine + ATP -> 2-Methyl-4-amino-5-hydroxymethylpyrimidine diphosphate + ADP | cytosol | 2.7.4.7 | NZ_LR793266_1_96 | -
2MAHMP: 2-Methyl-4-amino-5-hydroxymethylpyrimidine diphosphatase | 2-Methyl-4-amino-5-hydroxymethylpyrimidine diphosphate + H2O -> 4-Amino-2-methyl-5-phosphomethylpyrimidine + H+ + Phosphate | cytosol | - | NZ_LR793266_1_1321 or NZ_LR793266_1_1370 or NZ_LR793266_1_815 | -
LIPATPT: Lipoate-ATP adenylate transferase | ATP + Lipoate -> Lipoyl-AMP + Diphosphate | cytosol | 2.7.7.63 | NZ_LR793266_1_905 | -
LIPAMPL: Lipoyl-adenylate protein ligase | Lipoyl-AMP -> AMP + Lipoate (protein bound) | cytosol | - | NZ_LR793266_1_905 | -
LIPOCT: Lipoyl(octanoyl) transferase | H+ + Octanoyl-ACP (n-C8:0ACP) -> Acyl carrier protein + Octanoate (protein bound) | cytosol | - | - | -
NADDP: NAD diphosphatase | H2O + NAD+ -> AMP + 2 H+ + NMN | cytosol | 3.6.1.9 | NZ_LR793266_1_1428 | -
NMNAT: Nicotinamide-nucleotide adenylyltransferase | ATP + H+ + NMN -> NAD+ + Diphosphate | cytosol | 2.7.7.18 | NZ_LR793266_1_1509 or NZ_LR793266_1_337 | -
NADK: NAD kinase | ATP + NAD+ -> ADP + H+ + NADP+ | cytosol | 2.7.1.23 | NZ_LR793266_1_1334 | -
NADN: NAD nucleosidase | H2O + NAD+ -> ADPribose + H+ + Nicotinamide | cytosol | 3.5.1.- | - | -
NNAM: Nicotinamidase | H2O + Nicotinamide -> Nicotinate + Ammonium | cytosol | 3.5.1.19 | NZ_LR793266_1_1533 | -
NADPPPS: NADP phosphatase | H2O + NADP+ -> NAD+ + Phosphate | cytosol | 3.1.3.- | - | -
NADS1: NAD synthase (nh3) | ATP + Deamino-NAD+ + Ammonium -> AMP + H+ + NAD+ + Diphosphate | cytosol | 6.3.1.5 | NZ_LR793266_1_177 | -
NPHS: Naphthoate synthase | O-Succinylbenzoyl-CoA -> CoA + 1,4-Dihydroxy-2-naphthoate | cytosol | 4.1.3.36 | - | -
OCTNLL: Octanoate non-lipoylated apo domain ligase | ATP + H+ + Octanoate (n-C8:0) -> AMP + Octanoate (protein bound) + Diphosphate | cytosol | - | NZ_LR793266_1_905 | -
PNTK: Pantothenate kinase | ATP + (R)-Pantothenate -> D-4'-Phosphopantothenate + ADP + H+ | cytosol | 2.7.1.33 | NZ_LR793266_1_1062 | -
PPNCL2: Phosphopantothenate-cysteine ligase | D-4'-Phosphopantothenate + CTP + L-Cysteine -> N-((R)-4-Phosphopantothenoyl)-L-cysteine + CMP + H+ + Diphosphate | cytosol | 6.3.2.5 | NZ_LR793266_1_1067 or NZ_LR793266_1_1068 | -
PPCDC: Phosphopantothenoylcysteine decarboxylase | N-((R)-4-Phosphopantothenoyl)-L-cysteine + H+ -> CO2 + Pantetheine 4'-phosphate | cytosol | 4.1.1.36 | NZ_LR793266_1_1067 or NZ_LR793266_1_1068 | -
PTPATi: Pantetheine-phosphate adenylyltransferase | ATP + H+ + Pantetheine 4'-phosphate -> Dephospho-CoA + Diphosphate | cytosol | 2.7.7.3 | NZ_LR793266_1_1550 | -
DPCOAK: Dephospho-CoA kinase | ATP + Dephospho-CoA -> ADP + CoA + H+ | cytosol | 2.7.1.24 | NZ_LR793266_1_528 | -
RBFK: Riboflavin kinase | ATP + Riboflavin -> ADP + FMN + H+ | cytosol | 2.7.1.26 | NZ_LR793266_1_918 | -
FMNAT: FMN adenylyltransferase | ATP + FMN + H+ -> FAD + Diphosphate | cytosol | 2.7.7.2 | NZ_LR793266_1_918 | -
FMNRx2: FMN reductase | FMN + H+ + NADPH -> Reduced FMN + NADP+ | cytosol | 1.5.1.39 | NZ_LR793266_1_776 | -
RNMK: Ribosylnicotinamide kinase | ATP + N Ribosylnicotinamide C11H15N2O5 -> ADP + H+ + NMN | cytosol | 2.7.1.22 | NZ_LR793266_1_337 | -
TMK: Thiamine kinase | ATP + Thiamin -> ADP + H+ + Thiamin monophosphate | cytosol | 2.7.1.89 | - | -

Genes: NZ_LR793266_1_1321, NZ_LR793266_1_1370, NZ_LR793266_1_815, NZ_LR793266_1_1771, NZ_LR793266_1_474, NZ_LR793266_1_1628, NZ_LR793266_1_1075, NZ_LR793266_1_190, NZ_LR793266_1_1085, NZ_LR793266_1_706, NZ_LR793266_1_488, NZ_LR793266_1_1411, NZ_LR793266_1_320, NZ_LR793266_1_1406, NZ_LR793266_1_1408, NZ_LR793266_1_749, NZ_LR793266_1_503, NZ_LR793266_1_1590, NZ_LR793266_1_104, NZ_LR793266_1_825, NZ_LR793266_1_528, NZ_LR793266_1_867, NZ_LR793266_1_776, NZ_LR793266_1_955, NZ_LR793266_1_918, NZ_LR793266_1_1295, NZ_LR793266_1_1711, NZ_LR793266_1_319, NZ_LR793266_1_463, NZ_LR793266_1_1043, NZ_LR793266_1_1409, NZ_LR793266_1_109, NZ_LR793266_1_1335, NZ_LR793266_1_96, NZ_LR793266_1_1405, NZ_LR793266_1_128, NZ_LR793266_1_1338, NZ_LR793266_1_467, NZ_LR793266_1_905, NZ_LR793266_1_1428, NZ_LR793266_1_1334, NZ_LR793266_1_177, NZ_LR793266_1_1509, NZ_LR793266_1_337, NZ_LR793266_1_1533, NZ_LR793266_1_1396, NZ_LR793266_1_873, NZ_LR793266_1_1619, NZ_LR793266_1_1062, NZ_LR793266_1_1067, NZ_LR793266_1_1068, NZ_LR793266_1_1087, NZ_LR793266_1_1550, NZ_LR793266_1_257, NZ_LR793266_1_125, NZ_LR793266_1_127, NZ_LR793266_1_129, NZ_LR793266_1_773, NZ_LR793266_1_144